Staphylococcus_warneri (RamanLab/Metabolic-Modelling-of-the-ISS-Microbiome): Valine, leucine and isoleucine degradation
Organism: Staphylococcus warneri
14 reactions and 6 genes.
The model file names no subsystems; reactions are grouped by the subsystem or pathway that their identifiers have in BiGG, VMH, KEGG or MetaCyc, so a group may be only a fragment of its pathway.

1. (2S,3S)-3-hydroxy-2-methylbutanoyl-CoA:NAD+ oxidoreductase (rxn02933_c0), EC 1.1.1.35, 1.1.1.178
   NAD + 2-methyl-3-hydroxy-butyryl-CoA <-> NADH + H+ + 2-Methylacetoacetyl-CoA  (cytosol)
   Genes: D3P10_RS00690

2. acetyl-CoA:propanoyl-CoA 2-C-acetyltransferase (rxn00676_c0), EC 2.3.1.16, 2.3.1.9
   Acetyl-CoA + Propionyl-CoA <-> CoA + 2-Methylacetoacetyl-CoA  (cytosol)
   Genes: D3P10_RS12195

3. 2-methylpropanoyl-CoA:enzyme N6-(dihydrolipoyl)lysine S-(2-methylpropanoyl)transferase (rxn01925_c0), EC 2.3.1.168
   Dihydrolipoamide + Isobutyryl-CoA <-> CoA + S-(2-Methylpropionyl)-dihydrolipoamide  (cytosol)
   Genes: D3P10_RS06485

4. rxn07431 (rxn07431_c0), EC 1.2.4.4
   Lipoamide + 2-Methyl-1-hydroxypropyl-TPP <-> TPP + S-(2-Methylpropionyl)-dihydrolipoamide  (cytosol)
   Genes: D3P10_RS06475 and D3P10_RS06480

5. rxn07434 (rxn07434_c0), EC 1.2.4.4
   TPP + H+ + 3MOP -> CO2 + 2-Methyl-1-hydroxybutyl-TPP  (cytosol)
   Genes: D3P10_RS06475 and D3P10_RS06480

6. rxn07435 (rxn07435_c0), EC 1.2.4.4
   Lipoamide + 2-Methyl-1-hydroxybutyl-TPP <-> TPP + S-(2-Methylbutanoyl)-dihydrolipoamide-E  (cytosol)
   Genes: D3P10_RS06475 and D3P10_RS06480

7. rxn07433 (rxn07433_c0), EC 1.2.4.4
   Lipoamide + 3-Methyl-1-hydroxybutyl-TPP <-> TPP + S-(3-Methylbutanoyl)-dihydrolipoamide-E  (cytosol)
   Genes: D3P10_RS06475 and D3P10_RS06480

8. rxn07430 (rxn07430_c0), EC 1.2.4.4
   TPP + H+ + 3-Methyl-2-oxobutanoate -> CO2 + 2-Methyl-1-hydroxypropyl-TPP  (cytosol)
   Genes: D3P10_RS06475 and D3P10_RS06480

9. rxn07432 (rxn07432_c0), EC 1.2.4.4
   TPP + H+ + 4MOP -> CO2 + 3-Methyl-1-hydroxybutyl-TPP  (cytosol)
   Genes: D3P10_RS06475 and D3P10_RS06480

10. 3-methylbutanoyl-CoA:enzyme N6-(dihydrolipoyl)lysine S-(3-methylbutanoyl)transferase (rxn06586_c0), EC 2.3.1.168
   Dihydrolipoamide + Isovaleryl-CoA <-> CoA + S-(3-Methylbutanoyl)-dihydrolipoamide-E  (cytosol)
   Genes: D3P10_RS06485

11. (S)-2-methylbutanoyl-CoA:enzyme N6-(dihydrolipoyl)lysine S-(2-methylbutanoyl)transferase (rxn06335_c0), EC 2.3.1.168
   Dihydrolipoamide + 2-Methylbutyryl-CoA <-> CoA + S-(2-Methylbutanoyl)-dihydrolipoamide-E  (cytosol)
   Genes: D3P10_RS06485

12. L-Isoleucine:2-oxoglutarate aminotransferase (rxn01575_c0), EC 2.6.1.42
   2-Oxoglutarate + L-Isoleucine <-> L-Glutamate + 3MOP  (cytosol)
   Genes: D3P10_RS11165

13. L-Valine:2-oxoglutarate aminotransferase (rxn00903_c0), EC 2.6.1.42, 2.6.1.6
   2-Oxoglutarate + L-Valine <-> L-Glutamate + 3-Methyl-2-oxobutanoate  (cytosol)
   Genes: D3P10_RS11165

14. L-Leucine:2-oxoglutarate aminotransferase (rxn00806_c0), EC 2.6.1.42, 2.6.1.6, 2.6.1.67
   2-Oxoglutarate + L-Leucine <-> L-Glutamate + 4MOP  (cytosol)
   Genes: D3P10_RS11165